Ubiquinone and other terpenoid-quinone biosynthesis in Pseudomonas putida KT2440
Subsystem of model_ppu4 (SystemsBioinformatics/pub-data), a genome-scale metabolic model of Pseudomonas putida KT2440. It holds 13 reactions and 10 genes.

1. R07235 (S-Adenosyl-L-methionine+3-Demethylubiquinone-9<=>S-Adenosyl-L-homocysteine+Ubiquinone-9) (000444)
   S-Adenosyl-L-methionine + 3-Demethylubiquinone-9 <=> Ubiquinone-9 + S-Adenosyl-L-homocysteine  (C 00001)
   Genes: PP_0107 or PP_3927

2. R08769 (2-Polyprenyl-6-hydroxyphenol+S-Adenosyl-L-methionine<=>2-Polyprenyl-6-methoxyphenol+S-Adenosyl-L-homocysteine) (004809)
   S-Adenosyl-L-methionine + 2-Polyprenyl-6-hydroxyphenol <=> S-Adenosyl-L-homocysteine + 2-Polyprenyl-6-methoxyphenol  (C 00001)
   Genes: PP_2555

3. R09736 (Demethylmenaquinol+S-Adenosyl-L-methionine<=>Menaquinol+S-Adenosyl-L-homocysteine) (001303)
   S-Adenosyl-L-methionine + Demethylmenaquinol <=> S-Adenosyl-L-homocysteine + Menaquinol  (C 00001)
   Genes: PP_5098

4. R05614 (2-Octaprenyl-3-methyl-5-hydroxy-6-methoxy-1,4-benzoquinone+S-Adenosyl-L-methionine<=>Ubiquinone-8+S-Adenosyl-L-homocysteine) (010750)
   2-Octaprenyl-3-methyl-5-hydroxy-6-methoxy-1,4-benzoquinone + S-Adenosyl-L-methionine <=> Ubiquinone-8 + S-Adenosyl-L-homocysteine  (C 00001)
   Genes: PP_3927 or PP_0107

5. R04988 (2-Octaprenyl-6-hydroxyphenol+S-Adenosyl-L-methionine<=>2-Octaprenyl-6-methoxyphenol+S-Adenosyl-L-homocysteine) (000974)
   2-Octaprenyl-6-hydroxyphenol + S-Adenosyl-L-methionine <=> 2-Octaprenyl-6-methoxyphenol + S-Adenosyl-L-homocysteine  (C 00001)
   Genes: PP_2555

6. R02175 (2-Hexaprenyl-3-methyl-5-hydroxy-6-methoxy-1,4-benzoquinone+S-Adenosyl-L-methionine<=>Ubiquinone-6+S-Adenosyl-L-homocysteine) (001827)
   2-Hexaprenyl-3-methyl-5-hydroxy-6-methoxy-1,4-benzoquinone + S-Adenosyl-L-methionine <=> Ubiquinone-6 + S-Adenosyl-L-homocysteine  (C 00001)
   Genes: PP_3927 or PP_0107

7. R08781 (2-Polyprenyl-3-methyl-5-hydroxy-6-methoxy-1,4-benzoquinone+S-Adenosyl-L-methionine<=>Ubiquinone+S-Adenosyl-L-homocysteine) (004912)
   S-Adenosyl-L-methionine + 2-Polyprenyl-3-methyl-5-hydroxy-6-methoxy-1,4-benzoquinone <=> Ubiquinone + S-Adenosyl-L-homocysteine  (C 00001)
   Genes: PP_0107 or PP_3927

8. R02964 (Menaquinone+H++NADH<=>Menaquinol+NAD+) (007781)
   Menaquinone + H+ + NADH <=> Menaquinol + NAD+  (C 00001)
   Genes: PP_1644

9. R03816 (Phylloquinone+NADH+H+<=>Phylloquinol+NAD+) (005007)
   Phylloquinone + H+ + NADH <=> Phylloquinol + NAD+  (C 00001)
   Genes: PP_1644

10. R07262 (1,4-Dihydroxy-2-naphthoyl-CoA+H2O<=>1,4-Dihydroxy-2-naphthoate+CoA) (000493)
   1,4-Dihydroxy-2-naphthoyl-CoA + H2O <=> CoA + 1,4-Dihydroxy-2-naphthoate  (C 00001)
   Genes: PP_2050

11. R05455 (2-Succinylbenzoyl-CoA<=>Spirodilactone+CoA) (006163)
   2-Succinylbenzoyl-CoA <=> Spirodilactone + CoA  (C 00001)

12. R08166 (2-Succinyl-5-enolpyruvyl-6-hydroxy-3-cyclohexene-1-carboxylate<=>(1R,6R)-6-Hydroxy-2-succinylcyclohexa-2,4-diene-1-carboxylate+Pyruvate) (008338)
   2-Succinyl-5-enolpyruvyl-6-hydroxy-3-cyclohexene-1-carboxylate <=> Pyruvate + (1R,6R)-6-Hydroxy-2-succinylcyclohexa-2,4-diene-1-carboxylate  (C 00001)
   Genes: PP_3404 or PP_2236

13. R02521 (3-(4-Hydroxyphenyl)pyruvate+Oxygen<=>Homogentisate+CO2) (004945)
   3-(4-Hydroxyphenyl)pyruvate + Oxygen <=> CO2 + Homogentisate  (C 00001)
   Genes: PP_3433 or PP_2554